AGORA 1.03 Eubacterium rectale M104/1: Glyoxylate and dicarboxylate metabolism
Organism: Eubacterium rectale M104/1
3 reactions and 7 genes.

1. lacaldehyde reductase (S-propane-1,2-diol forming) (LCARS), EC 1.1.1.77
   proton + (S)-lactaldehyde + Nicotinamide adenine dinucleotide - reduced ⇌ (S)-propane-1,2-diol + Nicotinamide adenine dinucleotide  (cytosol)
   Genes: 657317.3.peg.2690

2. Phosphoglycolate Phosphatase (PGLYCP), EC 3.1.3.18
   2-phosphonatoglycolate(3-) + Water → glycolate + hydrogenphosphate  (cytosol)
   Genes: 657317.3.peg.319 or 657317.3.peg.3307

3. L(+)-tartrate dehydratase (TARTD), EC 4.2.1.32
   L-tartrate → Water + Oxaloacetate  (cytosol)
   Genes: (657317.3.peg.1928 and 657317.3.peg.1929) or (657317.3.peg.249 and 657317.3.peg.250)

Genes: 657317.3.peg.2690, 657317.3.peg.319, 657317.3.peg.3307, 657317.3.peg.1928, 657317.3.peg.1929, 657317.3.peg.249, 657317.3.peg.250